Gut microbiome atlas model msp_0209: Aminobenzoate degradation
Organism: Enterobacter roggenkampii (metagenomic species pangenome msp_0209)
4 reactions.
The model file names no subsystems; reactions are grouped by the subsystem or pathway that their identifiers have in BiGG, VMH, KEGG or MetaCyc, so a group may be only a fragment of its pathway.

- H2O + Benzoyl phosphate → Phosphate + 2 H+ + Benzoate in the cytosol. Benzoyl phosphate phosphohydrolase (EC 3.6.1.7), no gene assigned.
- 2 H2O + Cyanobenzene ⇌ NH3 + Benzoate in the cytosol. Nitrile aminohydrolase (EC 3.5.5.1), no gene assigned.
- H2O + 4-Nitrophenyl phosphate → Phosphate + H+ + PNP in the cytosol. 4-Nitrophenyl phosphate phosphohydrolase (EC 3.1.3.1, 3.1.3.2, 3.1.3.41), no gene assigned.
- H2O + Benzamide → NH3 + Benzoate in the cytosol. Acylamide aminohydrolase (EC 3.5.1.4), no gene assigned.